# Cardiolipin Biosynthesis CL(8:0/10:0/15:0/15:0) (SMP0304271)

Organism: Mus musculus
Category: Metabolite Pathway / Metabolic

## Summary
Cardiolipin (CL) is an important component of the inner mitochondrial membrane where it constitutes about 20% of the total lipid composition. It is essential for the optimal function of numerous enzymes that are involved in mitochondrial energy metabolism (Wikipedia). Cardiolipin biosynthesis occurs mainly in the mitochondria, but there also exists an alternative synthesis route for CDP-diacylglycerol that takes place in the endoplasmic reticulum. This second route may supplement this pathway. All membrane-localized enzymes are coloured dark green in the image. First, dihydroxyacetone phosphate (or glycerone phosphate) from glycolysis is used by the cytosolic enzyme glycerol-3-phosphate dehydrogenase [NAD(+)] to synthesize sn-glycerol 3-phosphate. Second, the mitochondrial outer membrane enzyme glycerol-3-phosphate acyltransferase esterifies an acyl-group to the sn-1 position of sn-glycerol 3-phosphate to form 1-acyl-sn-glycerol 3-phosphate (lysophosphatidic acid or LPA). Third, the enzyme 1-acyl-sn-glycerol-3-phosphate acyltransferase converts LPA into phosphatidic acid (PA or 1,2-diacyl-sn-glycerol 3-phosphate) by esterifying an acyl-group to the sn-2 position of the glycerol backbone. PA is then transferred to the inner mitochondrial membrane to continue cardiolipin synthesis. Fourth, magnesium-dependent phosphatidate cytidylyltransferase catalyzes the conversion of PA into CDP-diacylglycerol. Fifth, CDP-diacylglycerol--glycerol-3-phosphate 3-phosphatidyltransferase synthesizes phosphatidylglycerophosphate (PGP). Sixth, phosphatidylglycerophosphatase and protein-tyrosine phosphatase dephosphorylates PGP to form phosphatidylglycerol (PG). Last, cardiolipin synthase catalyzes the synthesis of cardiolipin by transferring a phosphatidyl group from a second CDP-diacylglycerol to PG. It requires a divalent metal cation cofactor.

## References
PMID 3027100, PMID 3755721, PMID 3015943, PMID 1721057, PMID 16682971, PMID 16141072